One subsystem of GCA_006742065.1 (dienerlab/2026_strain_course), a genome-scale metabolic model of an organism or community that the file does not name: 17 reactions and 3 genes.

reaction | equation | compartment | EC | gene rule | PMID
ATP:2'-deoxy-5-hydroxymethylcytidine-5'-diphosphate phosphotransferase | ATP + 2'-Deoxy-5-hydroxymethylcytidine-5'-diphosphate <=> ADP + 2'-Deoxy-5-hydroxymethylcytidine-5'-triphosphate | cytosol | 2.7.4.6 | AP019716_1_193 | -
ATP:UDP phosphotransferase | ATP + UDP <=> ADP + UTP | cytosol | 2.7.4.6 | AP019716_1_193 | -
ATP:GDP phosphotransferase | ATP + GDP <=> ADP + GTP | cytosol | 2.7.4.6 | AP019716_1_193 | -
ATP:nucleoside-diphosphate phosphotransferase | ATP + NDP <=> ADP + NTP | cytosol | 2.7.4.6 | AP019716_1_193 | -
ATP:CDP phosphotransferase | ATP + CDP <=> ADP + CTP | cytosol | 2.7.4.6 | AP019716_1_193 | -
ATP:IDP phosphotransferase | ATP + IDP <=> ADP + ITP | cytosol | 2.7.4.6 | AP019716_1_193 | -
ATP:dTDP phosphotransferase | ATP + dTDP <=> ADP + TTP | cytosol | 2.7.4.6 | AP019716_1_193 | -
ATP:dIDP phosphotransferase | ATP + dIDP <=> ADP + dITP | cytosol | 2.7.4.6 | AP019716_1_193 | -
ATP:dADP phosphotransferase | ATP + dADP <=> ADP + dATP | cytosol | 2.7.4.6 | AP019716_1_193 | -
ATP:dGDP phosphotransferase | ATP + dGDP <=> ADP + dGTP | cytosol | 2.7.4.6 | AP019716_1_193 | -
ATP:dCDP phosphotransferase | ATP + dCDP <=> ADP + dCTP | cytosol | 2.7.4.6 | AP019716_1_193 | -
ATP:dUDP phosphotransferase | ATP + dUDP <=> ADP + dUTP | cytosol | 2.7.4.6 | AP019716_1_193 | -
2'-Deoxyadenosine 5'-diphosphate:oxidized-thioredoxin 2'-oxidoreductase | ADP + trdrd => H2O + dADP + trdox | cytosol | 1.17.4.1 | AP019716_1_216 and AP019716_1_217 | -
2'-Deoxyribonucleoside diphosphate:oxidized-thioredoxin 2'-oxidoreductase | H2O + trdox + 2'-Deoxyribonucleoside diphosphate <=> trdrd + Ribonucleoside diphosphate | cytosol | 1.17.4.1 | AP019716_1_216 and AP019716_1_217 | -
2'-Deoxyguanosine 5'-diphosphate:oxidized-thioredoxin 2'-oxidoreductase | GDP + trdrd => H2O + dGDP + trdox | cytosol | 1.17.4.1 | AP019716_1_216 and AP019716_1_217 | -
2'-Deoxyuridine 5'-diphosphate:oxidized-thioredoxin 2'-oxidoreductase | UDP + trdrd => H2O + dUDP + trdox | cytosol | 1.17.4.1 | AP019716_1_216 and AP019716_1_217 | -
2'-Deoxycytidine diphosphate:oxidized-thioredoxin 2'-oxidoreductase | CDP + trdrd => H2O + dCDP + trdox | cytosol | 1.17.4.1 | AP019716_1_216 and AP019716_1_217 | -

Subsystem: adenosine deoxyribonucleotides de novo biosynthesis